EMBL GEMs Peptoniphilus indolicus ATCC 29427: Transport, Inner Membrane
Organism: Peptoniphilus indolicus ATCC 29427
59 reactions and 20 genes.
The model file names no subsystems; reactions are grouped by the subsystem or pathway that their identifiers have in BiGG, VMH, KEGG or MetaCyc, so a group may be only a fragment of its pathway.

reaction | equation | compartment | EC | gene rule | PMID
1,2 diacylglycerol transport via flipping (periplasm to cytoplasm, n-C14:0) | 1,2-Diacyl-sn-glycerol (ditetradecanoyl, n-C14:0) [periplasm] => 1,2-Diacyl-sn-glycerol (ditetradecanoyl, n-C14:0) [cytosol] | several | - | - | -
1,2 diacylglycerol transport via flipping (periplasm to cytoplasm, n-C14:1) | 1,2-Diacyl-sn-glycerol (ditetradec-7-enoyl, n-C14:1) [periplasm] => 1,2-Diacyl-sn-glycerol (ditetradec-7-enoyl, n-C14:1) [cytosol] | several | - | - | -
1,2 diacylglycerol transport via flipping (periplasm to cytoplasm, n-C16:0) | 1,2-Diacyl-sn-glycerol (dihexadecanoyl, n-C16:0) [periplasm] => 1,2-Diacyl-sn-glycerol (dihexadecanoyl, n-C16:0) [cytosol] | several | - | - | -
1,2 diacylglycerol transport via flipping (periplasm to cytoplasm, n-C18:0) | 1,2-Diacyl-sn-glycerol (dioctadecanoyl, n-C18:0) [periplasm] => 1,2-Diacyl-sn-glycerol (dioctadecanoyl, n-C18:0) [cytosol] | several | - | - | -
2-Acyl-sn-glycero-3-phosphoethanolamine (n-C12:0) transporter via facilitated diffusion (periplasm) | 2-Acyl-sn-glycero-3-phosphoethanolamine (n-C12:0) [periplasm] => 2-Acyl-sn-glycero-3-phosphoethanolamine (n-C12:0) [cytosol] | several | - | - | -
2-Acyl-sn-glycero-3-phosphoethanolamine (n-C14:0) transporter via facilitated diffusion (periplasm) | 2-Acyl-sn-glycero-3-phosphoethanolamine (n-C14:0) [periplasm] => 2-Acyl-sn-glycero-3-phosphoethanolamine (n-C14:0) [cytosol] | several | - | - | -
2-Acyl-sn-glycero-3-phosphoethanolamine (n-C14:1) transporter via facilitated diffusion (periplasm) | 2-Acyl-sn-glycero-3-phosphoethanolamine (n-C14:1) [periplasm] => 2-Acyl-sn-glycero-3-phosphoethanolamine (n-C14:1) [cytosol] | several | - | - | -
2-Acyl-sn-glycero-3-phosphoethanolamine (n-C16:0) transporter via facilitated diffusion (periplasm) | 2-Acyl-sn-glycero-3-phosphoethanolamine (n-C16:0) [periplasm] => 2-Acyl-sn-glycero-3-phosphoethanolamine (n-C16:0) [cytosol] | several | - | - | -
2-Acyl-sn-glycero-3-phosphoethanolamine (n-C16:1) transporter via facilitated diffusion (periplasm) | 2-Acyl-sn-glycero-3-phosphoethanolamine (n-C16:1) [periplasm] => 2-Acyl-sn-glycero-3-phosphoethanolamine (n-C16:1) [cytosol] | several | - | - | -
2-Acyl-sn-glycero-3-phosphoethanolamine (n-C18:0) transporter via facilitated diffusion (periplasm) | 2-Acyl-sn-glycero-3-phosphoethanolamine (n-C18:0) [periplasm] => 2-Acyl-sn-glycero-3-phosphoethanolamine (n-C18:0) [cytosol] | several | - | - | -
2-Acyl-sn-glycero-3-phosphoethanolamine (n-C18:1) transporter via facilitated diffusion (periplasm) | 2-Acyl-sn-glycero-3-phosphoethanolamine (n-C18:1) [periplasm] => 2-Acyl-sn-glycero-3-phosphoethanolamine (n-C18:1) [cytosol] | several | - | - | -
2-Acyl-sn-glycero-3-phosphoglycerol (n-C16:0) transporter via facilitated diffusion (periplasm) | 2-Acyl-sn-glycero-3-phosphoglycerol (n-C16:0) [periplasm] => 2-Acyl-sn-glycero-3-phosphoglycerol (n-C16:0) [cytosol] | several | - | - | -
2-Acyl-sn-glycero-3-phosphoglycerol (n-C18:0) transporter via facilitated diffusion (periplasm) | 2-Acyl-sn-glycero-3-phosphoglycerol (n-C18:0) [periplasm] => 2-Acyl-sn-glycero-3-phosphoglycerol (n-C18:0) [cytosol] | several | - | - | -
2-Acyl-sn-glycero-3-phosphoglycerol (n-C18:1) transporter via facilitated diffusion (periplasm) | 2-Acyl-sn-glycero-3-phosphoglycerol (n-C18:1) [periplasm] => 2-Acyl-sn-glycero-3-phosphoglycerol (n-C18:1) [cytosol] | several | - | - | -
3OXOADPt LPAREN pp RPAREN | H+ [periplasm] + 3-Oxoadipate [periplasm] <=> H+ [cytosol] + 3-Oxoadipate [cytosol] | several | - | - | -
Adenine transport via proton symport (reversible) (periplasm) | Adenine [periplasm] + H+ [periplasm] <=> Adenine [cytosol] + H+ [cytosol] | several | - | WP_004820828.1 | -
L-Cysteinylglycine (Cys-Gly) transport via ABC system (periplasm) | ATP [cytosol] + H2O [cytosol] + Cys-Gly [periplasm] => ADP [cytosol] + Cys-Gly [cytosol] + H+ [cytosol] + Phosphate [cytosol] | several | - | WP_004819400.1 and WP_004819402.1 and WP_004820023.1 and WP_004820899.1 and WP_083827168.1 | -
Choline transport via proton symport (periplasm) | Choline [periplasm] + H+ [periplasm] => Choline [cytosol] + H+ [cytosol] | several | - | WP_004819609.1 | -
L-cysteine export via ABC system (cytoplasm to periplasm) | ATP [cytosol] + L-Cysteine [cytosol] + H2O [cytosol] => ADP [cytosol] + H+ [cytosol] + Phosphate [cytosol] + L-Cysteine [periplasm] | several | 3.6.3.21 | WP_004820905.1 and WP_004823184.1 | -
Formaldehyde transport via diffusion (periplasm) | Formaldehyde [periplasm] <=> Formaldehyde [cytosol] | several | - | none (spontaneous) | -
Iron (III) transport via ABC system (GTP) (periplasm) | GTP [cytosol] + H2O [cytosol] + Fe3+ [periplasm] => Fe3+ [cytosol] + GDP [cytosol] + H+ [cytosol] + Phosphate [cytosol] | several | - | WP_004821861.1 | -
Sn-glycerol-3-phosphoglycerol transport via ABC system (periplasm) | ATP [cytosol] + H2O [cytosol] + Glycerophosphoglycerol [periplasm] => ADP [cytosol] + Glycerophosphoglycerol [cytosol] + H+ [cytosol] + Phosphate [cytosol] | several | - | - | -
Galactitol transport via PEP:Pyr PTS (periplasm) | Phosphoenolpyruvate [cytosol] + Galactitol [periplasm] => Galactitol 1-phosphate [cytosol] + Pyruvate [cytosol] | several | - | - | -
D-gluconate transport via proton symport, reversible (periplasm) | D-Gluconate [periplasm] + H+ [periplasm] <=> D-Gluconate [cytosol] + H+ [cytosol] | several | - | WP_004822118.1 | -
Na+/glutamate symport (periplasm) | L-Glutamate [periplasm] + Sodium [periplasm] => L-Glutamate [cytosol] + Sodium [cytosol] | several | - | WP_040552213.1 | -
Glycerol transport via channel (periplasm) | Glycerol [cytosol] <=> Glycerol [periplasm] | several | - | none (spontaneous) | -
Glutathione export via ABC system (cytoplasm to periplasm) | ATP [cytosol] + Reduced glutathione [cytosol] + H2O [cytosol] => ADP [cytosol] + H+ [cytosol] + Phosphate [cytosol] + Reduced glutathione [periplasm] | several | - | WP_004820905.1 and WP_004823184.1 | -
Guanine transport in via proton symport (periplasm) | Guanine [periplasm] + H+ [periplasm] => Guanine [cytosol] + H+ [cytosol] | several | - | WP_004821180.1 | -
H2O transport via diffusion (periplasm) | H2O [periplasm] <=> H2O [cytosol] | several | - | none (spontaneous) | -
Hypoxanthine transport in via proton symport (periplasm) | H+ [periplasm] + Hypoxanthine [periplasm] => H+ [cytosol] + Hypoxanthine [cytosol] | several | - | WP_004821180.1 | -
L-isoleucine reversible transport via proton symport (periplasm) | H+ [periplasm] + L-Isoleucine [periplasm] <=> H+ [cytosol] + L-Isoleucine [cytosol] | several | - | WP_004823007.1 | -
L-alanyl-L-glutamate transport in via proton symport (periplasm) | L-alanine-L-glutamate [periplasm] + H+ [periplasm] => L-alanine-L-glutamate [cytosol] + H+ [cytosol] | several | - | - | -
L-leucine reversible transport via proton symport (periplasm) | H+ [periplasm] + L-Leucine [periplasm] <=> H+ [cytosol] + L-Leucine [cytosol] | several | - | WP_004823007.1 | -
S-methylmethionine permease (periplasm) | H+ [periplasm] + S-Methyl-L-methionine [periplasm] => H+ [cytosol] + S-Methyl-L-methionine [cytosol] | several | - | - | -
Manganese (Mn+2) transport in via proton symport (periplasm) | H+ [periplasm] + Mn2+ [periplasm] => H+ [cytosol] + Mn2+ [cytosol] | several | - | WP_004819181.1 | -
Phosphatidate transport via ABC system (n-C14:0, periplasm) | ATP [cytosol] + H2O [cytosol] + 1,2-ditetradecanoyl-sn-glycerol 3-phosphate [cytosol] => ADP [cytosol] + H+ [cytosol] + Phosphate [cytosol] + 1,2-ditetradecanoyl-sn-glycerol 3-phosphate [periplasm] | several | - | WP_004822702.1 | -
Phosphatidate transport via ABC system (n-C14:1, periplasm) | ATP [cytosol] + H2O [cytosol] + 1,2-ditetradec-7-enoyl-sn-glycerol 3-phosphate [cytosol] => ADP [cytosol] + H+ [cytosol] + Phosphate [cytosol] + 1,2-ditetradec-7-enoyl-sn-glycerol 3-phosphate [periplasm] | several | - | WP_004822702.1 | -
Phosphatidate transport via ABC system (n-C16:0, periplasm) | ATP [cytosol] + H2O [cytosol] + 1,2-dihexadecanoyl-sn-glycerol 3-phosphate [cytosol] => ADP [cytosol] + H+ [cytosol] + Phosphate [cytosol] + 1,2-dihexadecanoyl-sn-glycerol 3-phosphate [periplasm] | several | - | WP_004822702.1 | -
Phosphatidate transport via ABC system (n-C18:0, periplasm) | ATP [cytosol] + H2O [cytosol] + 1,2-dioctadecanoyl-sn-glycerol 3-phosphate [cytosol] => ADP [cytosol] + H+ [cytosol] + Phosphate [cytosol] + 1,2-dioctadecanoyl-sn-glycerol 3-phosphate [periplasm] | several | - | WP_004822702.1 | -
Phosphatidylethanolamine transport via ABC system (n-C12:0, periplasm) | ATP [cytosol] + H2O [cytosol] + Phosphatidylethanolamine (didodecanoyl, n-C12:0) [cytosol] => ADP [cytosol] + H+ [cytosol] + Phosphate [cytosol] + Phosphatidylethanolamine (didodecanoyl, n-C12:0) [periplasm] | several | - | WP_004822702.1 | -
Phosphatidylethanolamine transport via ABC system (n-C14:0, periplasm) | ATP [cytosol] + H2O [cytosol] + Phosphatidylethanolamine (ditetradecanoyl, n-C14:0) [cytosol] => ADP [cytosol] + H+ [cytosol] + Phosphate [cytosol] + Phosphatidylethanolamine (ditetradecanoyl, n-C14:0) [periplasm] | several | - | WP_004822702.1 | -
Phosphatidylethanolamine transport via ABC system (n-C14:1, periplasm) | ATP [cytosol] + H2O [cytosol] + Phosphatidylethanolamine (ditetradec-7-enoyl, n-C14:1) [cytosol] => ADP [cytosol] + H+ [cytosol] + Phosphate [cytosol] + Phosphatidylethanolamine (ditetradec-7-enoyl, n-C14:1) [periplasm] | several | - | WP_004822702.1 | -
Phosphatidylethanolamine transport via ABC system (n-C16:0, periplasm) | ATP [cytosol] + H2O [cytosol] + Phosphatidylethanolamine (dihexadecanoyl, n-C16:0) [cytosol] => ADP [cytosol] + H+ [cytosol] + Phosphate [cytosol] + Phosphatidylethanolamine (dihexadecanoyl, n-C16:0) [periplasm] | several | - | WP_004822702.1 | -
Phosphatidylethanolamine transport via ABC system (n-C16:1, periplasm) | ATP [cytosol] + H2O [cytosol] + Phosphatidylethanolamine (dihexadec-9enoyl, n-C16:1) [cytosol] => ADP [cytosol] + H+ [cytosol] + Phosphate [cytosol] + Phosphatidylethanolamine (dihexadec-9enoyl, n-C16:1) [periplasm] | several | - | WP_004822702.1 | -
Phosphatidylethanolamine transport via ABC system (n-C18:0, periplasm) | ATP [cytosol] + H2O [cytosol] + Phosphatidylethanolamine (dioctadecanoyl, n-C18:0) [cytosol] => ADP [cytosol] + H+ [cytosol] + Phosphate [cytosol] + Phosphatidylethanolamine (dioctadecanoyl, n-C18:0) [periplasm] | several | - | WP_004822702.1 | -
Phosphatidylethanolamine transport via ABC system (n-C18:1, periplasm) | ATP [cytosol] + H2O [cytosol] + Phosphatidylethanolamine (dioctadec-11-enoyl, n-C18:1) [cytosol] => ADP [cytosol] + H+ [cytosol] + Phosphate [cytosol] + Phosphatidylethanolamine (dioctadec-11-enoyl, n-C18:1) [periplasm] | several | - | WP_004822702.1 | -
Phosphatidylglycerol transport via ABC system (n-C14:0, periplasm) | ATP [cytosol] + H2O [cytosol] + Phosphatidylglycerol (ditetradecanoyl, n-C14:0) [cytosol] => ADP [cytosol] + H+ [cytosol] + Phosphate [cytosol] + Phosphatidylglycerol (ditetradecanoyl, n-C14:0) [periplasm] | several | - | WP_004822702.1 | -
Phosphatidylglycerol transport via ABC system (n-C16:0, periplasm) | ATP [cytosol] + H2O [cytosol] + Phosphatidylglycerol (dihexadecanoyl, n-C16:0) [cytosol] => ADP [cytosol] + H+ [cytosol] + Phosphate [cytosol] + Phosphatidylglycerol (dihexadecanoyl, n-C16:0) [periplasm] | several | - | WP_004822702.1 | -
Phosphatidylglycerol transport via ABC system (n-C18:0, periplasm) | ATP [cytosol] + H2O [cytosol] + Phosphatidylglycerol (dioctadecanoyl, n-C18:0) [cytosol] => ADP [cytosol] + H+ [cytosol] + Phosphate [cytosol] + Phosphatidylglycerol (dioctadecanoyl, n-C18:0) [periplasm] | several | - | WP_004822702.1 | -
Phosphatidylglycerol transport via ABC system (n-C18:1, periplasm) | ATP [cytosol] + H2O [cytosol] + Phosphatidylglycerol (dioctadec-11-enoyl, n-C18:1) [cytosol] => ADP [cytosol] + H+ [cytosol] + Phosphate [cytosol] + Phosphatidylglycerol (dioctadec-11-enoyl, n-C18:1) [periplasm] | several | - | WP_004822702.1 | -
Phosphatidylglycerophosphate transport via ABC system (n-C16:0, periplasm) | ATP [cytosol] + H2O [cytosol] + Phosphatidylglycerophosphate (dihexadecanoyl, n-C16:0) [cytosol] => ADP [cytosol] + H+ [cytosol] + Phosphate [cytosol] + Phosphatidylglycerophosphate (dihexadecanoyl, n-C16:0) [periplasm] | several | - | WP_004822702.1 | -
Phosphatidylglycerophosphate transport via ABC system (n-C18:0, periplasm) | ATP [cytosol] + H2O [cytosol] + Phosphatidylglycerophosphate (dioctadecanoyl, n-C18:0) [cytosol] => ADP [cytosol] + H+ [cytosol] + Phosphate [cytosol] + Phosphatidylglycerophosphate (dioctadecanoyl, n-C18:0) [periplasm] | several | - | WP_004822702.1 | -
Inorganic diphosphatase (one proton translocation) (periplasm) | H2O [cytosol] + Diphosphate [cytosol] => 2 Phosphate [cytosol] + H+ [periplasm] | several | 3.6.1.1 | WP_004819432.1 | -
L-Prolinylglycine (Pro-Gly) transport via ABC system (periplasm) | ATP [cytosol] + H2O [cytosol] + L-Prolinylglycine [periplasm] => ADP [cytosol] + H+ [cytosol] + Phosphate [cytosol] + L-Prolinylglycine [cytosol] | several | - | WP_004819400.1 and WP_004819402.1 and WP_004820023.1 and WP_004820899.1 and WP_083827168.1 | -
L-threonine  via sodium symport (periplasm) | Sodium [periplasm] + L-Threonine [periplasm] => Sodium [cytosol] + L-Threonine [cytosol] | several | - | WP_004822221.1 | -
Uracil transport in via proton symport (periplasm) | H+ [periplasm] + Uracil [periplasm] => H+ [cytosol] + Uracil [cytosol] | several | - | WP_004823257.1 | -
Uridine transport in via proton symport (periplasm) | H+ [periplasm] + Uridine [periplasm] <=> H+ [cytosol] + Uridine [cytosol] | several | - | - | -
D-arabinose transport via proton symport (periplasm) | H+ [periplasm] + D Arabinose [periplasm] => H+ [cytosol] + D Arabinose [cytosol] | several | - | - | -
D-arabinose transport via proton antiport (periplasm) | H+ [periplasm] + D Arabinose [cytosol] => H+ [cytosol] + D Arabinose [periplasm] | several | - | WP_004820576.1 | -